One subsystem of Path2Models BMID000000142758, a genome-scale metabolic model of Streptococcus salivarius (strain 57.I): 17 reactions and 14 genes.
The model assigns no subsystems; reactions are grouped by the KEGG pathway of their KEGG reaction, so a group may be only a fragment of its pathway. Arrows are two-way because the pipeline did not curate directions.

1. UDP-N-acetylmuramoyl-L-alanyl-D-glutamyl-meso-2,6-diaminoheptanedioate:D-alanyl-D-alanine ligase(ADP-forming), EC 6.3.2.10, 6.3.2.15
   H(+) + UDP-N-acetylmuramoyl-L-alanyl-D-glutamyl-6-carboxy-L-lysyl-D-alanyl-D-alanine + ADP + phosphate ⇌ UDP-N-acetylmuramoyl-L-alanyl-D-gamma-glutamyl-meso-2,6-diaminoheptanedioate(4-) + ATP + D-alanyl-D-alanine  (intracellular)
   Genes: Ssal_00478

2. D-alanine:D-alanine ligase (ADP-forming), EC 6.3.2.4
   H(+) + D-alanyl-D-alanine + ADP + phosphate ⇌ 2 D-alanine zwitterion + ATP  (intracellular)
   Genes: Ssal_00472

3. UDP-N-acetylmuramoyl-L-alanyl-D-glutamyl-L-lysine:alanyl-D-alanine ligase (ADP-forming), EC 6.3.2.10
   H(+) + ADP + UDP-N-acetyl-alpha-D-muramoyl-L-alanyl-gamma-D-glutamyl-L-lysyl-D-alanyl-D-alanine + phosphate ⇌ ATP + D-alanyl-D-alanine + UDP-N-acetylmuramoyl-L-alanyl-D-gamma-glutamyl-L-lysine(3-)  (intracellular)
   Genes: Ssal_00478

4. UDP-N-acetylmuramoyl-L-alanyl-D-glutamate:L-lysine gamma-ligase (ADP-forming), EC 6.3.2.7
   H(+) + ADP + UDP-N-acetylmuramoyl-L-alanyl-D-gamma-glutamyl-L-lysine(3-) + phosphate ⇌ ATP + L-lysinium(1+) + UDP-N-acetylmuramoyl-L-alanyl-D-glutamate(4-)  (intracellular)
   Genes: Ssal_01844

5. UDP-N-acetylmuramoyl-L-alanyl-D-glutamate:(L)-meso-2,6-diaminoheptanedioate gamma-ligase (ADP-forming), EC 6.3.2.13
   H(+) + UDP-N-acetylmuramoyl-L-alanyl-D-gamma-glutamyl-meso-2,6-diaminoheptanedioate(4-) + ADP + phosphate ⇌ ATP + meso-2,6-diaminopimelic acid dizwitterion + UDP-N-acetylmuramoyl-L-alanyl-D-glutamate(4-)  (intracellular)
   Genes: Ssal_01349

6. UDP-N-acetylmuramoyl-L-alanine:D-glutamate ligase(ADP-forming), EC 6.3.2.9
   H(+) + ADP + phosphate + UDP-N-acetylmuramoyl-L-alanyl-D-glutamate(4-) ⇌ UDP-N-acetylmuramoyl-L-alaninate(3-) + ATP + D-glutamate  (intracellular)
   Genes: Ssal_01380

7. UDP-N-acetylmuramate:L-alanine ligase (ADP-forming), EC 6.3.2.8
   H(+) + UDP-N-acetylmuramoyl-L-alaninate(3-) + ADP + phosphate ⇌ ATP + L-alanine zwitterion + UDP-N-acetyl-alpha-D-muramate  (intracellular)
   Genes: Ssal_01936

8. UDP-N-acetylmuramate:NADP+ oxidoreductase, EC 1.1.1.158
   H(+) + NADH(2-) + UDP-N-acetyl-3-O-(1-carboxylatovinyl)-alpha-D-glucosamine ⇌ UDP-N-acetyl-alpha-D-muramate + NAD(+)  (intracellular)
   Genes: Ssal_00526

9. UDP-N-acetylmuramate:NADP+ oxidoreductase, EC 1.1.1.158
   H(+) + UDP-N-acetyl-3-O-(1-carboxylatovinyl)-alpha-D-glucosamine + NADPH ⇌ NADP(+) + UDP-N-acetyl-alpha-D-muramate  (intracellular)
   Genes: Ssal_00526

10. undecaprenyl-diphosphate phosphohydrolase, EC 3.6.1.27
   H2O + Undecaprenyl diphosphate ⇌ H(+) + ditrans,octacis-undecaprenyl phosphate + phosphate  (intracellular)
   Genes: Ssal_02014

11. UDPMurAc(oyl-L-Ala-D-gamma-Glu-L-Lys-D-Ala-D-Ala):undecaprenyl-phosphate phospho-N-acetylmuramoyl-pentapeptide-transferase, EC 2.7.8.13
   undecaprenyldiphosphonato-N-acetylmuramoyl-L-alanyl-D-gamma-glutamyl-L-lysyl-D-alanyl-D-alanine + UMP(2-) ⇌ UDP-N-acetyl-alpha-D-muramoyl-L-alanyl-gamma-D-glutamyl-L-lysyl-D-alanyl-D-alanine + ditrans,octacis-undecaprenyl phosphate  (intracellular)
   Genes: Ssal_00341

12. UDP-N-acetylmuramoyl-L-alanyl-gamma-D-glutamyl-meso-2,6-diaminopimeloyl-D-alanyl-D-alanine:undecaprenyl-phosphate phospho-N-acetylmuramoyl-pentapeptide-transferase, EC 2.7.8.13
   UDP-N-acetylmuramoyl-L-alanyl-D-glutamyl-6-carboxy-L-lysyl-D-alanyl-D-alanine + ditrans,octacis-undecaprenyl phosphate ⇌ N-acetylmuramoyl-L-alanyl-D-glutamyl-meso-2,6-diaminopimelyl-D-alanyl-D-alanine-diphosphoundecaprenol + UMP(2-)  (intracellular)
   Genes: Ssal_00341

13. UDP-N-acetyl-D-glucosamine:undecaprenyl-diphospho-N-acetylmuramoyl-L-alanyl-gamma-D-glutamyl-meso-2,6-diaminopimeloyl-D-alanyl-D-alanine 4-beta-N-acetylglucosaminlytransferase, EC 2.4.1.227
   H(+) + N-acetylmuramoyl-L-alanyl-D-glutamyl-meso-2,6-diaminopimelyl-D-alanyl-D-alanine-diphosphoundecaprenyl-N-acetylglucosamine + UDP ⇌ N-acetylmuramoyl-L-alanyl-D-glutamyl-meso-2,6-diaminopimelyl-D-alanyl-D-alanine-diphosphoundecaprenol + UDP-N-acetyl-alpha-D-glucosamine(2-)  (intracellular)
   Genes: Ssal_01379

14. Phosphoenolpyruvate:UDP-N-acetyl-D-glucosamine 1-carboxyvinyl-transferase, EC 2.5.1.7
   UDP-N-acetyl-alpha-D-glucosamine(2-) + phosphoenolpyruvate ⇌ UDP-N-acetyl-3-O-(1-carboxylatovinyl)-alpha-D-glucosamine + phosphate  (intracellular)
   Genes: Ssal_00497 or Ssal_01229

15. UDP-N-acetyl-D-glucosamine:N-acetyl-alpha-D-muramyl(oyl-L-Ala-gamma-D-Glu-L-Lys-D-Ala-D-Ala)-diphosphoundecaprenol 4-beta-N-acetylglucosaminlytransferase, EC 2.4.1.227
   H(+) + undecaprenyldiphosphonato-N-acetyl-(N-acetylglucosaminyl)muramoyl-L-alanyl-gamma-D-glutamyl-L-lysyl-D-alanyl-D-alanine + UDP ⇌ undecaprenyldiphosphonato-N-acetylmuramoyl-L-alanyl-D-gamma-glutamyl-L-lysyl-D-alanyl-D-alanine + UDP-N-acetyl-alpha-D-glucosamine(2-)  (intracellular)
   Genes: Ssal_01379

16. L-alanyl-tRNA:undecaprenyl-diphospho-N-acetylmuramoyl-(N-acetylglucosamine)-L-alanyl-gamma-D-glutamyl-L-lysyl-(L-alanyl)-D-alanyl-D-alanine alanyltransferase, EC 2.3.2.-
   Undecaprenyl-diphospho-N-acetylmuramoyl-(N-acetylglucosamine)-L-alanyl-gamma-D-glutamyl-L-lysyl-(L-alanyl-L-alanyl)-D-alanyl-D-alanine + tRNA(Ala) ⇌ Undecaprenyl-diphospho-N-acetylmuramoyl-(N-acetylglucosamine)-L-alanyl-gamma-D-glutamyl-L-lysyl-(L-alanyl)-D-alanyl-D-alanine + Ala-tRNA(Ala)  (intracellular)
   Genes: Ssal_01687

17. L-alanyl-tRNA:undecaprenyl-diphospho-N-acetylmuramoyl-(N-acetylglucosamine)-L-alanyl-gamma-D-glutamyl-L-lysyl-D-alanyl-D-alanine N6-alanyltransferase, EC 2.3.2.10
   undecaprenyldiphosphonato-N-acetyl-(N-acetylglucosaminyl)muramoyl-L-alanyl-gamma-D-glutamyl-L-lysyl-D-alanyl-D-alanine + Ala-tRNA(Ala) ⇌ Undecaprenyl-diphospho-N-acetylmuramoyl-(N-acetylglucosamine)-L-alanyl-gamma-D-glutamyl-L-lysyl-(L-alanyl)-D-alanyl-D-alanine + tRNA(Ala)  (intracellular)
   Genes: Ssal_01216

Genes: Ssal_00478, Ssal_01349, Ssal_01936, Ssal_01380, Ssal_00472, Ssal_00497, Ssal_01229, Ssal_00526, Ssal_02014, Ssal_01379, Ssal_00341, Ssal_01844, Ssal_01687, Ssal_01216

Subsystem: Peptidoglycan biosynthesis